Styrene degradation - Staphylococcus xylosus C2a
KEGG pathway sxo00643
Organism: Staphylococcus xylosus C2a (Prokaryotes > Bacteria > Bacilli > Staphylococcus)
Derived from the reference map by orthology, which does not show that the pathway is active here.
Class: Metabolism > Xenobiotics biodegradation and metabolism

## Reactions
* Lactoyl-CoA => (S)-Lactate. Lactoyl-CoA + Acetate <=> (S)-Lactate + Acetyl-CoA (R05508, EC 2.8.3.1). Catalysed by propionate CoA-transferase: SXYL_02656.
* 3-Vinylcatechol => 2-Hydroxy-6-oxoocta-2,4,7-trienoate. 3-Vinylcatechol + Oxygen <=> 2-Hydroxy-6-oxoocta-2,4,7-trienoate (R05404, EC 1.13.11.2). Catalysed by catechol 2,3-dioxygenase: SXYL_01694, SXYL_00411.
